# Cardiolipin Biosynthesis CL(10:0/i-18:0/20:0/23:0) (PW183786)

Organism: Homo sapiens
Category: Metabolic

## Summary
Cardiolipin (CL) is an important component of the inner mitochondrial membrane where it constitutes about 20% of the total lipid composition. It is essential for the optimal function of numerous enzymes that are involved in mitochondrial energy metabolism (Wikipedia). Cardiolipin biosynthesis occurs mainly in the mitochondria, but there also exists an alternative synthesis route for CDP-diacylglycerol that takes place in the endoplasmic reticulum. This second route may supplement this pathway. All membrane-localized enzymes are coloured dark green in the image. First, dihydroxyacetone phosphate (or glycerone phosphate) from glycolysis is used by the cytosolic enzyme glycerol-3-phosphate dehydrogenase [NAD(+)] to synthesize sn-glycerol 3-phosphate. Second, the mitochondrial outer membrane enzyme glycerol-3-phosphate acyltransferase esterifies an acyl-group to the sn-1 position of sn-glycerol 3-phosphate to form 1-acyl-sn-glycerol 3-phosphate (lysophosphatidic acid or LPA). Third, the enzyme 1-acyl-sn-glycerol-3-phosphate acyltransferase converts LPA into phosphatidic acid (PA or 1,2-diacyl-sn-glycerol 3-phosphate) by esterifying an acyl-group to the sn-2 position of the glycerol backbone. PA is then transferred to the inner mitochondrial membrane to continue cardiolipin synthesis. Fourth, magnesium-dependent phosphatidate cytidylyltransferase catalyzes the conversion of PA into CDP-diacylglycerol. Fifth, CDP-diacylglycerol--glycerol-3-phosphate 3-phosphatidyltransferase synthesizes phosphatidylglycerophosphate (PGP). Sixth, phosphatidylglycerophosphatase and protein-tyrosine phosphatase dephosphorylates PGP to form phosphatidylglycerol (PG). Last, cardiolipin synthase catalyzes the synthesis of cardiolipin by transferring a phosphatidyl group from a second CDP-diacylglycerol to PG. It requires a divalent metal cation cofactor.

## References
PMID 16678169, PMID 21173190, PMID 22409430, PMID 18238778, PMID 16460752